Cyanoamino acid metabolism - Chloroflexus aurantiacus Y-400-fl
KEGG pathway chl00460
Organism: Chloroflexus aurantiacus Y-400-fl (Prokaryotes > Bacteria > Chloroflexota > Chloroflexus)
The steps and any description are KEGG's general ones. This genome's genes are matched to them by orthology.
Class: Metabolism > Metabolism of other amino acids

Reactions:
- L-Asparagine => L-Aspartate. L-Asparagine + H2O <=> L-Aspartate + Ammonia (R00485, EC 3.5.1.1). Catalysed by L-asparaginase: Chy400_3932; L-asparaginase / beta-aspartyl-peptidase: Chy400_3787.
- 3-Cyano-L-alanine => gamma-Glutamyl-beta-cyanoalanine. 3-Cyano-L-alanine + L-Glutamate <=> gamma-Glutamyl-beta-cyanoalanine + H2O (R03970, EC 2.3.2.2). Catalysed by gamma-glutamyltranspeptidase / glutathione hydrolase: Chy400_2205.
- 3-Aminopropiononitrile => gamma-Glutamyl-beta-aminopropiononitrile. 3-Aminopropiononitrile + L-Glutamate <=> gamma-Glutamyl-beta-aminopropiononitrile + H2O (R03971, EC 2.3.2.2). Catalysed by gamma-glutamyltranspeptidase / glutathione hydrolase: Chy400_2205.
- Dhurrin => (S)-4-Hydroxymandelonitrile. Dhurrin + H2O <=> (S)-4-Hydroxymandelonitrile + beta-D-Glucose (R10035, EC 3.2.1.21). Catalysed by beta-glucosidase: Chy400_0406, Chy400_1175, Chy400_1177, Chy400_4178; beta-glucosidase: Chy400_0387, Chy400_1682.
- Glycine <=> L-Serine. 5,10-Methylenetetrahydrofolate + Glycine + H2O <=> Tetrahydrofolate + L-Serine (R00945, EC 2.1.2.1). Catalysed by glycine hydroxymethyltransferase: Chy400_2744.
- Prunasin => Mandelonitrile. Prunasin + H2O <=> Mandelonitrile + D-Glucose (R02558, EC 3.2.1.21). Catalysed by beta-glucosidase: Chy400_0406, Chy400_1175, Chy400_1177, Chy400_4178; beta-glucosidase: Chy400_0387, Chy400_1682.
- Amygdalin => Prunasin. Prunasin + D-Glucose <=> Amygdalin + H2O (R02985, EC 3.2.1.21). Catalysed by beta-glucosidase: Chy400_0406, Chy400_1175, Chy400_1177, Chy400_4178; beta-glucosidase: Chy400_0387, Chy400_1682.
- Lotaustralin => (2R)-2-Hydroxy-2-methylbutanenitrile. Lotaustralin + H2O <=> (2R)-2-Hydroxy-2-methylbutanenitrile + beta-D-Glucose (R10039, EC 3.2.1.21). Catalysed by beta-glucosidase: Chy400_0406, Chy400_1175, Chy400_1177, Chy400_4178; beta-glucosidase: Chy400_0387, Chy400_1682.
- Linamarin => Acetone cyanohydrin. Linamarin + H2O <=> Acetone cyanohydrin + beta-D-Glucose (R10040, EC 3.2.1.21). Catalysed by beta-glucosidase: Chy400_0406, Chy400_1175, Chy400_1177, Chy400_4178; beta-glucosidase: Chy400_0387, Chy400_1682.
